# Cardiolipin Biosynthesis CL(8:0/13:0/14:0/17:0) (SMP0305439)

Organism: Mus musculus
Category: Metabolite Pathway / Metabolic

## Description
Cardiolipin (CL) is an important component of the inner mitochondrial membrane where it constitutes about 20% of the total lipid composition. It is essential for the optimal function of numerous enzymes that are involved in mitochondrial energy metabolism (Wikipedia). Cardiolipin biosynthesis occurs mainly in the mitochondria, but there also exists an alternative synthesis route for CDP-diacylglycerol that takes place in the endoplasmic reticulum. This second route may supplement this pathway. All membrane-localized enzymes are coloured dark green in the image. First, dihydroxyacetone phosphate (or glycerone phosphate) from glycolysis is used by the cytosolic enzyme glycerol-3-phosphate dehydrogenase [NAD(+)] to synthesize sn-glycerol 3-phosphate. Second, the mitochondrial outer membrane enzyme glycerol-3-phosphate acyltransferase esterifies an acyl-group to the sn-1 position of sn-glycerol 3-phosphate to form 1-acyl-sn-glycerol 3-phosphate (lysophosphatidic acid or LPA). Third, the enzyme 1-acyl-sn-glycerol-3-phosphate acyltransferase converts LPA into phosphatidic acid (PA or 1,2-diacyl-sn-glycerol 3-phosphate) by esterifying an acyl-group to the sn-2 position of the glycerol backbone. PA is then transferred to the inner mitochondrial membrane to continue cardiolipin synthesis. Fourth, magnesium-dependent phosphatidate cytidylyltransferase catalyzes the conversion of PA into CDP-diacylglycerol. Fifth, CDP-diacylglycerol--glycerol-3-phosphate 3-phosphatidyltransferase synthesizes phosphatidylglycerophosphate (PGP). Sixth, phosphatidylglycerophosphatase and protein-tyrosine phosphatase dephosphorylates PGP to form phosphatidylglycerol (PG). Last, cardiolipin synthase catalyzes the synthesis of cardiolipin by transferring a phosphatidyl group from a second CDP-diacylglycerol to PG. It requires a divalent metal cation cofactor.

## References
PMID 3027100, PMID 3755721, PMID 3015943, PMID 1721057, PMID 16682971, PMID 16141072